One subsystem of 1496.5998.PATRIC.KEGGprot.bhi (csbl/cdifficile_diet_interactions), a genome-scale metabolic model of an organism or community that the file does not name: 9 reactions and 26 genes.
The model file names no subsystems; reactions are grouped by the subsystem or pathway that their identifiers have in BiGG, VMH, KEGG or MetaCyc, so a group may be only a fragment of its pathway.
Gene identifiers with a prefix, such as blon:BLIJ_0295, appear to be sequence matches in KEGG and can belong to other species.

reaction | equation | compartment | EC | gene rule | PMID
(R)-S-Lactoylglutathione methylglyoxal-lyase (isomerizing) | (R)-S-Lactoylglutathione <=> GSH + 2-Oxopropanal | cytosol | 4.4.1.5 | blon:BLIJ_0295 or pdc:CDIF630_03933 or efc:EFAU004_01644 or cdf:CD630_11340 or pdu:PDUR_27595 | -
Glyoxalase Ii | H2O + (R)-S-Lactoylglutathione <=> D-Lactate + GSH + H+ | cytosol | 3.1.2.6 | aaq:AOC05_04190 or cno:NT01CX_1846 or cdf:CD630_27420 or haxi:HAALTHF_35130n or roc:HF520_14930 or hals:D7D81_11320 or ckl:CKL_3322 or cck:Ccar_10345 or mett:CIT01_07950 or asul:DFR86_10350 or paej:H70737_11670 | -
D-Lactate Dehydrogenase | NAD + D-Lactate <=> NADH + Pyruvate + H+ | cytosol | 1.1.1.28 | cdf:CD630_03940 | -
ATP:pyruvate, water phosphotransferase | H2O + ATP + Pyruvate => Phosphate + AMP + Phosphoenolpyruvate + 3 H+ | cytosol | 2.7.9.2 | bsu:BSU35190 | -
NTP:pyruvate O2-phosphotransferase | NTP + Pyruvate <=> NDP + Phosphoenolpyruvate + H+ | cytosol | 2.7.1.40 | cdf:CD630_33940 | -
Ppdk | ATP + Phosphate + Pyruvate => PPi + AMP + Phosphoenolpyruvate + 2 H+ | cytosol | 2.7.9.1 | cdc:CD196_2254 | -
Pyruvate Formate Lyase | CoA + Pyruvate <=> Acetyl-CoA + Formate | cytosol | 2.3.1.54 | pca:Pcar_1397 or cazo:G3A45_10220 or cdf:CD630_07590 or ctae:BGI42_07810 | -
'malic' enzyme | NAD + L-Malate <=> NADH + CO2 + Pyruvate | cytosol | 1.1.1.38, 1.1.1.39 | pdc:CDIF630_01141 | -
Lactate Racemase | L-Lactate <=> D-Lactate | cytosol | 5.1.2.1 | cdf:CD630_11700 | -

Genes: blon:BLIJ_0295, pdc:CDIF630_03933, efc:EFAU004_01644, cdf:CD630_11340, pdu:PDUR_27595, aaq:AOC05_04190, cno:NT01CX_1846, cdf:CD630_27420, haxi:HAALTHF_35130n, roc:HF520_14930, hals:D7D81_11320, ckl:CKL_3322, cck:Ccar_10345, mett:CIT01_07950, asul:DFR86_10350, paej:H70737_11670, bsu:BSU35190, cdc:CD196_2254, cdf:CD630_33940, pca:Pcar_1397, cazo:G3A45_10220, cdf:CD630_07590, ctae:BGI42_07810, cdf:CD630_03940, pdc:CDIF630_01141, cdf:CD630_11700

Subsystem: Pyruvate metabolism